AGORA2 Enterococcus faecalis ATCC 35038: Ascorbate and aldarate metabolism
Organism: Enterococcus faecalis ATCC 35038
4 reactions and 4 genes.

reaction | equation | compartment | EC | gene rule | PMID
ASCBPL: L-ascorbate 6-phosphate lactonase | L-ascorbate-6-phosphate + Water -> 3-keto-L-gulonate-6-phosphate + proton | cytosol | 3.1.1.- | WMK_RS08515 | -
GALCTD: galactarate dehydratase | D-Galactarate -> 5-Dehydro-4-deoxy-D-glucarate + Water | cytosol | 4.2.1.42 | WP_002359895.1 or WMK_RS13145 | -
GLCRD: glucarate dehydratase | D-glucarate(2-) -> 5-Dehydro-4-deoxy-D-glucarate + Water | cytosol | 4.2.1.40 | WP_002398048.1 | -
GLCRHL: D-glucarate hydro-lyase | D-glucarate(2-) -> 2-Dehydro-3-deoxy-D-glucarate + Water | cytosol | 4.2.1.40 | WP_002398048.1 | -

Genes: WMK_RS08515, WP_002359895.1, WMK_RS13145, WP_002398048.1